Lactobacillus fermentum Lf1 (Tjmoutinho/Lactobacillus): superpathway of chorismate metabolism
Organism: Limosilactobacillus fermentum Lf1
3 reactions and 1 gene.
The model file names no subsystems; reactions are grouped by the subsystem or pathway that their identifiers have in BiGG, VMH, KEGG or MetaCyc, so a group may be only a fragment of its pathway.

1. GTP 7,8-8,9-dihydrolase, EC 3.5.4.16
   H2O + GTP → Formate + H+ + 7,8-Dihydroneopterin 3'-triphosphate  (cytosol)
   Genes: 1318629_._3_._peg_._1239

2. 1,4-dihydroxy-2-naphthoate octaprenyltransferase, EC 2.5.1.74
   1-4-Dihydroxy-2-naphthoate + Farnesylfarnesylgeraniol → CO2 + PPi + 2-Demethylmenaquinol 8  (cytosol)

3. S-adenosylmethione:2-demthylmenaquinole methyltransferase (menaquinone 8), EC 2.1.1.163
   S-Adenosyl-L-methionine + 2-Demethylmenaquinol 8 → S-Adenosyl-homocysteine + H+ + Menaquinol 8  (cytosol)